Fructose and mannose metabolism in Campylobacter jejuni subsp jejuni LMG 9872
Subsystem of AGORA2 Campylobacter jejuni subsp jejuni LMG 9872, a genome-scale metabolic model of Campylobacter jejuni subsp jejuni LMG 9872, version 2.01. It holds 7 reactions and 10 genes.

1. D-Fructose 1-Phosphate D-Glyceraldehyde-3-Phosphate-Lyase (FBA2), EC 4.1.2.13
   D-Fructose 1-phosphate <-> Dihydroxyacetone phosphate + D-Glyceraldehyde  (cytosol)
   Genes: CJE89_RS08150

2. Triokinase (TRIOK), EC 2.7.1.28
   ATP + D-Glyceraldehyde -> ADP + Glyceraldehyde 3-phosphate + H+  (cytosol)
   Genes: CJE89_RS01845

3. GDP-D-Mannose Dehydratase (GMAND), EC 4.2.1.47
   GDP-alpha-D-mannose(2-) -> GDP-4-dehydro-6-deoxy-alpha-D-mannose(2-) + H2O  (cytosol)
   Genes: WP_032598907.1 or CJE89_RS00570

4. GDP-L-Fucose Synthase (GFUCS), EC 1.1.1.271
   GDP-4-dehydro-6-deoxy-alpha-D-mannose(2-) + H+ + NADPH -> GDP-L-fucose(2-) + NADP+  (cytosol)
   Genes: CJE89_RS00575

5. Phosphomannomutase (PMANM), EC 5.4.2.8
   D-Mannose 1-phosphate <-> D-Mannose 6-phosphate  (cytosol)
   Genes: CJE89_RS06560

6. salicylaldehyde:NAD+ oxidoreductase (SCALDOR)
   H2O + NAD+ + Salicylaldehyde <-> 2 H+ + NADH + Salicylic acid, o-Hydroxybenzoic acid  (cytosol)
   Genes: WP_002932856.1 or CJE89_RS05765

7. xylose isomerase (XYLI2), EC 5.3.1.5
   D-glucose <-> D-Fructose  (cytosol)
   Genes: CJE89_RS06380 or WP_002932629.1

Genes: CJE89_RS08150, CJE89_RS00575, WP_032598907.1, CJE89_RS00570, CJE89_RS06560, WP_002932856.1, CJE89_RS05765, CJE89_RS01845, CJE89_RS06380, WP_002932629.1